Biosynthesis of nucleotide sugars - Halosquirtibacter laminarini
KEGG pathway hlam01250
Organism: Halosquirtibacter laminarini (Prokaryotes > Bacteria > Bacteroidota > Halosquirtibacter)
Genes are placed on KEGG's reference pathway by orthology. The organism may not use every step.
Only part of this genome's gene assignments is listed here.
Class: Pathway map

## dTDP-L-Rha biosynthesis, Glc-1P => dTDP-L-Rha (module M00793, complete in this genome)
(1) D-Glucose 1-phosphate => dTDP-glucose. dTTP + D-Glucose 1-phosphate <=> Diphosphate + dTDP-glucose (R02328, EC 2.7.7.24). Catalysed by glucose-1-phosphate thymidylyltransferase: rfbA (K4L44_09910).
(2) dTDP-glucose => dTDP-4-oxo-6-deoxy-D-glucose. dTDP-glucose <=> dTDP-4-oxo-6-deoxy-D-glucose + H2O (R06513, EC 4.2.1.46). Catalysed by dTDP-glucose 4,6-dehydratase: rfbB (K4L44_09915).
(3) dTDP-4-oxo-6-deoxy-D-glucose <=> dTDP-4-dehydro-beta-L-rhamnose (R06514, EC 5.1.3.13). Catalysed by dTDP-4-dehydrorhamnose 3,5-epimerase: rfbC (K4L44_10450).
(4) dTDP-4-dehydro-beta-L-rhamnose => dTDP-L-rhamnose. dTDP-L-rhamnose + NADP+ <=> dTDP-4-dehydro-beta-L-rhamnose + NADPH + H+ (R02777, EC 1.1.1.133). Catalysed by dTDP-4-dehydrorhamnose reductase: rfbD (K4L44_10400).

## CMP-KDO biosynthesis, ribulose-5P => CMP-KDO (module M00063, complete in this genome)
(1) D-Ribulose 5-phosphate => D-Arabinose 5-phosphate. Reaction R01530.
(2) D-Arabinose 5-phosphate => 3-Deoxy-D-manno-octulosonate 8-phosphate. 3-Deoxy-D-manno-octulosonate 8-phosphate + Orthophosphate <=> Phosphoenolpyruvate + D-Arabinose 5-phosphate + H2O (R03254, EC 2.5.1.55). Catalysed by 2-dehydro-3-deoxyphosphooctonate aldolase (KDO 8-P synthase): kdsA (K4L44_06000).
(3) 3-Deoxy-D-manno-octulosonate 8-phosphate => 3-Deoxy-D-manno-octulosonate. Reaction R03350.
(4) 3-Deoxy-D-manno-octulosonate => CMP-3-deoxy-D-manno-octulosonate. CTP + 3-Deoxy-D-manno-octulosonate <=> Diphosphate + CMP-3-deoxy-D-manno-octulosonate (R03351, EC 2.7.7.38). Catalysed by 3-deoxy-manno-octulosonate cytidylyltransferase (CMP-KDO synthetase): kdsB (K4L44_17415).

## UDP-MurNAc biosynthesis, Fru-6P => UDP-MurNAc (module M00995, partly present)
(1) D-Fructose 6-phosphate => D-Glucosamine 6-phosphate. L-Glutamine + D-Fructose 6-phosphate <=> L-Glutamate + D-Glucosamine 6-phosphate (R00768, EC 2.6.1.16). Catalysed by glutamine---fructose-6-phosphate transaminase (isomerizing): glmS (K4L44_16425).
(2) D-Glucosamine 6-phosphate => alpha-D-Glucosamine 1-phosphate. Reaction R02060.
(3) alpha-D-Glucosamine 1-phosphate => N-Acetyl-alpha-D-glucosamine 1-phosphate. Reaction R05332.
(4) N-Acetyl-alpha-D-glucosamine 1-phosphate => UDP-N-acetyl-alpha-D-glucosamine. Reaction R00416.
(5) UDP-N-acetyl-alpha-D-glucosamine => UDP-N-acetyl-3-(1-carboxyvinyl)-D-glucosamine. Phosphoenolpyruvate + UDP-N-acetyl-alpha-D-glucosamine <=> UDP-N-acetyl-3-(1-carboxyvinyl)-D-glucosamine + Orthophosphate (R00660, EC 2.5.1.7). Catalysed by UDP-N-acetylglucosamine 1-carboxyvinyltransferase: murA (K4L44_11720).
(6) UDP-N-acetyl-3-(1-carboxyvinyl)-D-glucosamine => UDP-N-acetylmuramate. UDP-N-acetylmuramate + NAD+ <=> UDP-N-acetyl-3-(1-carboxyvinyl)-D-glucosamine + NADH + H+ (R03191, EC 1.3.1.98). Catalysed by UDP-N-acetylmuramate dehydrogenase: murB (K4L44_11215). Alternatively: UDP-N-acetylmuramate + NADP+ <=> UDP-N-acetyl-3-(1-carboxyvinyl)-D-glucosamine + NADPH + H+ (R03192, EC 1.3.1.98). Catalysed by UDP-N-acetylmuramate dehydrogenase: murB.

## CDP-Abe biosynthesis, Glc-1P => CDP-Abe (module M01030, partly present)
(1) D-Glucose 1-phosphate => CDP-glucose. CTP + D-Glucose 1-phosphate <=> Diphosphate + CDP-glucose (R00956, EC 2.7.7.33). Catalysed by glucose-1-phosphate cytidylyltransferase: rfbF (K4L44_15115).
(2) CDP-glucose => CDP-4-dehydro-6-deoxy-D-glucose. CDP-glucose <=> CDP-4-dehydro-6-deoxy-D-glucose + H2O (R02426, EC 4.2.1.45). Catalysed by CDP-glucose 4,6-dehydratase: rfbG (K4L44_15120).
(3) CDP-4-dehydro-6-deoxy-D-glucose => CDP-4-dehydro-3,6-dideoxy-D-glucose. CDP-4-dehydro-3,6-dideoxy-D-glucose + NAD+ + H2O <=> CDP-4-dehydro-6-deoxy-D-glucose + NADH + H+ (R03391, EC 1.17.1.1). Catalysed by CDP-4-dehydro-6-deoxyglucose reductase, E1: rfbH (K4L44_15110). Alternatively: CDP-4-dehydro-3,6-dideoxy-D-glucose + NADP+ + H2O <=> CDP-4-dehydro-6-deoxy-D-glucose + NADPH + H+ (R03392, EC 1.17.1.1). Catalysed by CDP-4-dehydro-6-deoxyglucose reductase, E1: rfbH.
(4) CDP-4-dehydro-3,6-dideoxy-D-glucose => CDP-abequose. Reaction R08711.

## Further reactions
- D-Mannose 6-phosphate <=> D-Mannose 1-phosphate (R01818, EC 5.4.2.8). Catalysed by phosphomannomutase: glmM (K4L44_17610).
- GDP-mannose => GDP-4-dehydro-6-deoxy-D-mannose. GDP-mannose <=> GDP-4-dehydro-6-deoxy-D-mannose + H2O (R00888, EC 4.2.1.47). Catalysed by GDPmannose 4,6-dehydratase: gmd (K4L44_12700).
- dTDP-4-oxo-6-deoxy-D-glucose => dTDP-4-amino-4,6-dideoxy-D-galactose. dTDP-4-amino-4,6-dideoxy-D-galactose + 2-Oxoglutarate <=> dTDP-4-oxo-6-deoxy-D-glucose + L-Glutamate (R04438, EC 2.6.1.59). Catalysed by dTDP-4-amino-4,6-dideoxygalactose transaminase: rffA (K4L44_04185).
- UDP-glucuronate => UDP-D-xylose. UDP-glucuronate <=> UDP-D-xylose + CO2 (R01384, EC 4.1.1.35). Catalysed by UDP-glucuronate decarboxylase: K4L44_10395.
- UDP-glucuronate <=> UDP-D-galacturonate (R01385, EC 5.1.3.6). Catalysed by UDP-glucuronate 4-epimerase: K4L44_04065.
- UDP-glucose <=> UDP-alpha-D-galactose (R00291, EC 5.1.3.2). Catalysed by UDP-glucose 4-epimerase: galE (K4L44_16805).

## Modules complete in this genome
- CMP-KDO biosynthesis, ribulose-5P => CMP-KDO (M00063)
- dTDP-L-Rha biosynthesis, Glc-1P => dTDP-L-Rha (M00793)
- UDP-GlcA/GalA biosynthesis, UDP-Glc => UDP-GlcA => UDP-GalA (M00999)
- GDP-Man biosynthesis, Fru-6P => GDP-Man (M01000)
